AGORA 1.03 Staphylococcus vitulinus F1028: Inositol phosphate metabolism
Organism: Staphylococcus vitulinus F1028
3 reactions and 1 gene.

- H2O + 1D-myo-inositol 1-phosphate(2-) → myo-inositol + phosphate in the cytosol. Myo-Inositol 1-Phosphatase (EC 3.1.3.25), encoded by g.25042.CDS.464.
- H2O + 1D-myo-inositol 3-phosphate(2-) → myo-inositol + phosphate in the cytosol. Myo-Inositol 3-Phosphatase (EC 3.1.3.25), encoded by g.25042.CDS.464.
- H2O + 1D-myo-inositol 4-phosphate(2-) → myo-inositol + phosphate in the cytosol. Myo-Inositol 4-Phosphatase (EC 3.1.3.25), encoded by g.25042.CDS.464.